One subsystem of AGORA2 Escherichia coli KTE26, a genome-scale metabolic model of Escherichia coli KTE26, version 2.01: 33 reactions and 38 genes.

- 3-hydroxycinnamic acid + H+ + NADH + O2 => 2,3-dihydroxicinnamic acid + H2O + NAD+ in the cytosol. 3-hydroxycinnamate hydroxylase (EC 1.14.13.-), encoded by WEK_RS20940.
- 2,3-dihydroxicinnamic acid + O2 => H+ + 2-hydroxy-6-ketononatrienedioate in the cytosol. 2,3-dihydroxycinnamate 1,2-dioxygenase (EC 1.13.11.16), encoded by WEK_RS20935.
- H2O + 2-hydroxy-6-ketononatrienedioate => Fumarate + H+ + 2-Oxopent-4-enoate in the cytosol. 2-hydroxy-6-ketononotrienedioate hydrolase (EC 3.7.1.14), encoded by WEK_RS20930.
- H2O + 2-Oxopent-4-enoate => 4-Hydroxy-2-oxopentanoate in the cytosol. 2-oxopent-4-enoate hydratase (EC 4.2.1.80), encoded by WEK_RS20925 or WP_000160742.1.
- 4-Hydroxy-2-oxopentanoate => Acetaldehyde + Pyruvate in the cytosol. 4-hydroxy-2-oxopentanoate aldolase (EC 4.1.3.39), encoded by (WEK_RS20915 or WP_001013499.1) or (WP_001013499.1 or WEK_RS20915).
- 3-(3-hydroxy-phenyl)propionate + H+ + NADH + O2 => 3-(2,3-Dihydroxyphenyl)propanoate + H2O + NAD+ in the cytosol. 3-(3-hydroxy-phenyl)propionate hydroxylase (EC 1.14.13.-), encoded by WEK_RS20940.
- 3-(2,3-Dihydroxyphenyl)propanoate + O2 => H+ + 2-Hydroxy-6-oxonona-2,4-diene-1,9-dioate in the cytosol. 2,3-dihydroxypheylpropionate 1,2-dioxygenase (EC 1.13.11.16), encoded by WEK_RS20935.
- H2O + 2-Hydroxy-6-oxonona-2,4-diene-1,9-dioate => H+ + 2-Oxopent-4-enoate + Succinate in the cytosol. 2-hydroxy-6-ketonona-2,4-dienedioic acid hydrolase (EC 3.7.1.-), encoded by WEK_RS20930.
- D-Erythrose 4-phosphate + H2O + Phosphoenolpyruvate => 2-Dehydro-3-deoxy-D-arabino-heptonate 7-phosphate + phosphate in the cytosol. 3-deoxy-D-arabino-heptulosonate 7-phosphate synthetase (EC 4.1.2.15), encoded by unknown gene and (WEK_RS13550 or WEK_RS09055 or WEK_RS18845) and unknown gene.
- 2-Dehydro-3-deoxy-D-arabino-heptonate 7-phosphate => 3-Dehydroquinate + phosphate in the cytosol. 3-dehydroquinate synthase (EC 4.2.3.4), encoded by WP_000439850.1 or WEK_RS04765.
- 3-Dehydroquinate => 3-Dehydroshikimate + H2O in the cytosol. 3-dehydroquinate dehydratase, irreversible (EC 4.2.1.10), encoded by WEK_RS13610.
- 3-Dehydroshikimate + H+ + NADPH <=> NADP+ + Shikimate in the cytosol. shikimate dehydrogenase (EC 1.1.1.25), encoded by WEK_RS05210 or WEK_RS13615 or WP_000451230.1 or WP_000383491.1.
- NAD+ + Shikimate <=> 3-Dehydroshikimate + H+ + NADH in the cytosol. shikimate:NAD+ 3-oxidoreductase, encoded by WP_000383491.1.
- ATP + Shikimate => ADP + H+ + Shikimate 5-phosphate in the cytosol. shikimate kinase (EC 2.7.1.71), encoded by 1169345.3.4087_1.peg.
- Phosphoenolpyruvate + Shikimate 5-phosphate <=> 5-O-(1-Carboxyvinyl)-3-phosphoshikimate + phosphate in the cytosol. 3-phosphoshikimate 1-carboxyvinyltransferase (EC 2.5.1.19), encoded by 1169345.3.1332_6.peg.
- 5-O-(1-Carboxyvinyl)-3-phosphoshikimate => chorismate + phosphate in the cytosol. chorismate synthase (EC 4.2.3.5), encoded by 1169345.3.2902.peg.
- chorismate => Prephenate in the cytosol. chorismate mutase (EC 5.4.99.5), encoded by 1169345.3.3159_10_13.peg or 1169345.3.3160_10_23.peg.
- L-Arogenate + 2-Oxoglutarate <=> L-glutamate + Prephenate in the cytosol. L-arogenate aminotransferase, encoded by WEK_RS06160 or WP_001309772.1.
- 2-Oxoglutarate + L-phenylalanine <=> L-glutamate + keto-phenylpyruvate in the cytosol. Phenylalanine Transaminase (EC 2.6.1.1, 2.6.1.42, 2.6.1.5, 2.6.1.57, 2.6.1.58, 2.6.1.9), encoded by 1169345.3.1352_21.peg or 1169345.3.1912_21.peg or 1169345.3.2591_20.peg or 1169345.3.3227_21.peg or 1169345.3.4821_16.peg.
- L-Arogenate + Oxaloacetate <=> L-aspartate + Prephenate in the cytosol. L-arogenate:2-oxoglutarate aminotransferase (EC 2.6.1.57), encoded by 1169345.3.1352_21.peg or 1169345.3.1912_21.peg or 1169345.3.2591_20.peg or 1169345.3.3227_21.peg or 1169345.3.4821_16.peg.
- H+ + Prephenate => CO2 + H2O + keto-phenylpyruvate in the cytosol. prephenate dehydratase (EC 4.2.1.51), encoded by 1169345.3.3159_10_13.peg.
- NADP+ + Quinate <=> 3-Dehydroquinate + H+ + NADPH in the cytosol. L-quinate:NADP+ 3-oxidoreductase, encoded by WP_000383491.1.
- NAD+ + Quinate <=> 3-Dehydroquinate + H+ + NADH in the cytosol. Quinate:NAD+ 5-oxidoreductase, encoded by WP_000383491.1.
- H+ + Melilotate + NADH + O2 => 3-(2,3-Dihydroxyphenyl)propanoate + H2O + NAD+ in the cytosol. Melilotate 3-monooxygenase (EC 1.14.13.4), encoded by WEK_RS20940.
- ATP + CoA + phenylacetate => AMP + phenylacetyl-CoA(4-) + Diphosphate in the cytosol. Phenylacetate Coenzyme A Ligase (EC 6.2.1.30), no gene assigned.
- H2O + O2 + phenylacetyl-CoA(4-) => cis-dihydrodiol derivative of phenylacetyl-CoA in the cytosol. predicted multicomponent oxygenase/reductase subunit for phenylacetic acid degradation (EC 1.14.13.149), no gene assigned.
- CoA + cis-dihydrodiol derivative of phenylacetyl-CoA + H2O => Acetyl-CoA + 3-hydroxyadipyl-CoA in the cytosol. Beta-ketoadipyl-CoA thiolase (EC 2.3.1.16), no gene assigned.
- H+ + L-phenylalanine => CO2 + 2-phenylethanamine in the cytosol. L-Phenylalanine Carboxy-Lyase (EC 4.1.1.28, 4.1.1.53), encoded by WP_001005579.1 or WEK_RS01705.
- H+ + NADH + O2 + Phenylpropanoate => cis-3-(3-carboxyethyl)-3,5-cyclohexadiene-1,2-diol + NAD+ in the cytosol. Phenylpropanoate Dioxygenase (EC 1.14.12.19), encoded by WEK_RS09365 or WEK_RS09360 or (WEK_RS09355 and WEK_RS09345).
- cis-3-(3-carboxyethyl)-3,5-cyclohexadiene-1,2-diol + NAD+ => 3-(2,3-Dihydroxyphenyl)propanoate + H+ + NADH in the cytosol. 2,3-dihydroxyphenylpropionate dehydrogenase (EC 1.3.1.87), encoded by WEK_RS09350.
- L-phenylalanine <=> trans-Cinnamate + Ammonium in the cytosol. L-Phenylalanine ammonia-lyase, encoded by WEK_RS0124945 or WP_001316209.1.
- trans-Cinnamate + H+ + NADH + O2 => cis-3-(3-carboxyethenyl)-3,5-cyclohexadiene-1,2-diol + NAD+ in the cytosol. Cinnamate dioxygenase (EC 1.14.12.19, 1.14.12.-), encoded by WEK_RS09365 or WEK_RS09360.
- cis-3-(3-carboxyethenyl)-3,5-cyclohexadiene-1,2-diol + NAD+ => 2,3-dihydroxicinnamic acid + H+ + NADH in the cytosol. 2,3-dihydroxycinnamate dehydrogenase (EC 1.3.1.87), encoded by WEK_RS09350.

Subsystem: Phenylalanine metabolism